Propanoate metabolism in an organism or community that the file does not name
Subsystem of iAB965_mfa_version (AJBones/PhD-Models), a genome-scale metabolic model of an organism or community that the file does not name. It holds 4 reactions and 6 genes.

1. 2-Hydroxybutyrate:NAD+ oxidoreductase (2HBO), EC 1.1.1.27
   2-Hydroxybutanoic acid + NAD+ ⇌ 2-Oxobutanoate + H+ + NADH  (cytoplasm)
   Genes: gp_Cbei___TWO____SEVEN____EIGHT____NINE__ or gp_Cbei___FOUR____NINE____ZERO____THREE__

2. Acetyl-CoA:formate C-acetyltransferase (OBTFL), EC 2.3.1, 2.3.1.54
   2-Oxobutanoate + CoA → Formate + Propanoyl-CoA  (cytoplasm)
   Genes: gp_Cbei___ONE____ZERO____ONE____ONE__ or gp_Cbei___FOUR____ZERO____SIX____ONE__

3. Phosphate acetyltransferase (PTA2), EC 2.3.1.222, 2.3.1.8
   Phosphate + Propanoyl-CoA → CoA + Propanoyl phosphate  (cytoplasm)
   Genes: gp_Cbei___ONE____ONE____SIX____FOUR__

4. ATP:acetate phosphotransferase (PPAK)
   ATP + Propionate (n-C3:0) ⇌ ADP + Propanoyl phosphate  (cytoplasm)
   Genes: gp_Cbei___ONE____ONE____SIX____FIVE__

Genes: gp_Cbei___TWO____SEVEN____EIGHT____NINE__, gp_Cbei___FOUR____NINE____ZERO____THREE__, gp_Cbei___ONE____ZERO____ONE____ONE__, gp_Cbei___FOUR____ZERO____SIX____ONE__, gp_Cbei___ONE____ONE____SIX____FIVE__, gp_Cbei___ONE____ONE____SIX____FOUR__